Pathway: Biosynthesis of nucleotide sugars - Bengtsoniella intestinalis
KEGG pathway bie01250
Organism: Bengtsoniella intestinalis (Prokaryotes > Bacteria > Clostridia > Bengtsoniella)
Genes are placed on KEGG's reference pathway by orthology. The organism may not use every step.
Only part of this genome's gene assignments is listed here.
Class: Pathway map

UDP-MurNAc biosynthesis, Fru-6P => UDP-MurNAc (module M00995, partly present):
(1) D-Fructose 6-phosphate => D-Glucosamine 6-phosphate. L-Glutamine + D-Fructose 6-phosphate <=> L-Glutamate + D-Glucosamine 6-phosphate (R00768, EC 2.6.1.16). Catalysed by glutamine---fructose-6-phosphate transaminase (isomerizing): glmS (RFF05_00945).
(2) D-Glucosamine 6-phosphate => alpha-D-Glucosamine 1-phosphate. alpha-D-Glucosamine 1-phosphate <=> D-Glucosamine 6-phosphate (R02060, EC 5.4.2.10). Catalysed by phosphoglucosamine mutase: glmM (RFF05_02175).
(3) alpha-D-Glucosamine 1-phosphate => N-Acetyl-alpha-D-glucosamine 1-phosphate. Reaction R05332.
(4) N-Acetyl-alpha-D-glucosamine 1-phosphate => UDP-N-acetyl-alpha-D-glucosamine. Reaction R00416.
(5) UDP-N-acetyl-alpha-D-glucosamine => UDP-N-acetyl-3-(1-carboxyvinyl)-D-glucosamine. Reaction R00660.
(6) UDP-N-acetyl-3-(1-carboxyvinyl)-D-glucosamine => UDP-N-acetylmuramate. UDP-N-acetylmuramate + NAD+ <=> UDP-N-acetyl-3-(1-carboxyvinyl)-D-glucosamine + NADH + H+ (R03191, EC 1.3.1.98). Catalysed by UDP-N-acetylmuramate dehydrogenase: murB (RFF05_16550). Alternatively: UDP-N-acetylmuramate + NADP+ <=> UDP-N-acetyl-3-(1-carboxyvinyl)-D-glucosamine + NADPH + H+ (R03192, EC 1.3.1.98). Catalysed by UDP-N-acetylmuramate dehydrogenase: murB.

Further reactions:
- alpha-D-Galactose 1-phosphate => UDP-alpha-D-galactose. UDP-glucose + alpha-D-Galactose 1-phosphate <=> D-Glucose 1-phosphate + UDP-alpha-D-galactose (R00955, EC 2.7.7.12). Catalysed by UDPglucose--hexose-1-phosphate uridylyltransferase: galT (RFF05_17690).
- UDP-N-acetyl-alpha-D-glucosamine <=> UDP-N-acetyl-D-mannosamine (R00420, EC 5.1.3.14). Catalysed by UDP-N-acetylglucosamine 2-epimerase (non-hydrolysing): wecB (RFF05_11880).
- UDP-glucose <=> UDP-alpha-D-galactose (R00291, EC 5.1.3.2). Catalysed by UDP-glucose 4-epimerase: galE (RFF05_17680).
- D-Glucose 1-phosphate => ADP-glucose. ATP + D-Glucose 1-phosphate <=> Diphosphate + ADP-glucose (R00948, EC 2.7.7.27). Catalysed by glucose-1-phosphate adenylyltransferase: glgD (RFF05_03665).
- alpha-D-Glucose 6-phosphate <=> D-Fructose 6-phosphate (R13199, EC 5.3.1.9). Catalysed by glucose-6-phosphate isomerase: RFF05_13675.

Modules complete in this genome:
- UDP-Gal biosynthesis, Gal => UDP-Gal (M00554)
